Aminobenzoate degradation in [Clostridium] sp. 2789STDY5608884 (metagenomic species pangenome msp_0373)
Subsystem of Gut microbiome atlas model msp_0373, a genome-scale metabolic model of [Clostridium] sp. 2789STDY5608884 (metagenomic species pangenome msp_0373). It holds 4 reactions.
The model file names no subsystems; reactions are grouped by the subsystem or pathway that their identifiers have in BiGG, VMH, KEGG or MetaCyc, so a group may be only a fragment of its pathway.

- H2O + 4-Nitrophenyl phosphate -> Phosphate + H+ + PNP in the cytosol. 4-Nitrophenyl phosphate phosphohydrolase (EC 3.1.3.1, 3.1.3.2, 3.1.3.41), no gene assigned.
- NADPH + H+ + Chinone -> NADP + Quinol in the cytosol. NADPH:p-benzoquinone oxidoreductase (EC 1.6.5.6, 1.6.5.2), no gene assigned.
- H2O + Benzamide -> NH3 + Benzoate in the cytosol. Acylamide aminohydrolase (EC 3.5.1.4), no gene assigned.
- 2 H2O + Cyanobenzene <-> NH3 + Benzoate in the cytosol. Nitrile aminohydrolase (EC 3.5.5.1), no gene assigned.